KBase model GCF_000008185.1: Terpenoid backbone biosynthesis
Organism: Treponema denticola ATCC 35405
12 reactions and 8 genes.
The model file names no subsystems; reactions are grouped by the subsystem or pathway that their identifiers have in BiGG, VMH, KEGG or MetaCyc, so a group may be only a fragment of its pathway.

- NADPH + H+ + 1-Hydroxy-2-methyl-2-butenyl 4-diphosphate => H2O + NADP + DMAPP in the cytosol. dimethyallyl diphosphate:NADP+ oxidoreductase (EC 1.17.1.2), encoded by ispH.
- Isopentenyldiphosphate + DMAPP => PPi + H+ + Geranyldiphosphate in the cytosol. Dimethylallyl-diphosphate:isopentenyl-diphosphate (EC 2.5.1.1), encoded by TDE_RS07355.
- Isopentenyldiphosphate + Geranyldiphosphate => PPi + H+ + Farnesyldiphosphate in the cytosol. Geranyl-diphosphate:isopentenyl-diphosphate geranyltrans-transferase (EC 2.5.1.10), encoded by TDE_RS07355.
- Isopentenyldiphosphate + Farnesyldiphosphate => PPi + H+ + Geranylgeranyl diphosphate in the cytosol. trans,trans-Farnesyl-diphosphate:isopentenyl-diphosphate farnesyltranstransferase (EC 2.5.1.29), encoded by TDE_RS07355 or TDE_RS09135.
- 8 Isopentenyldiphosphate + Farnesyldiphosphate <=> 8 PPi + 8 H+ + Bactoprenyl diphosphate in the cytosol. Undecaprenyl diphosphate synthase (EC 2.5.1.31), encoded by uppS.
- NADP + 2-C-methyl-D-erythritol4-phosphate <=> NADPH + H+ + 1-deoxy-D-xylulose5-phosphate in the cytosol. 1-Deoxy-D-xylulose-5-phosphate isomeroreductase (EC 1.1.1.267), encoded by dxr.
- NADH + H+ + 1-Hydroxy-2-methyl-2-butenyl 4-diphosphate => H2O + NAD + DMAPP in the cytosol. 1-hydroxy-2-methyl-2-(E)-butenyl 4-diphosphate reductase (dmpp) (EC 1.17.1.2), encoded by ispH.
- NADH + H+ + 1-Hydroxy-2-methyl-2-butenyl 4-diphosphate => H2O + NAD + Isopentenyldiphosphate in the cytosol. isopentenyl-diphosphate:NAD+ oxidoreductase (EC 1.17.1.2), encoded by ispH.
- CTP + 2-C-methyl-D-erythritol4-phosphate <=> PPi + 4--cytidine5-diphospho-2-C-methyl-D-erythritol in the cytosol. CTP: 2-C-Methyl-D-erythritol 4-phosphate cytidylyltransferase (EC 2.7.7.60), encoded by TDE_RS10815.
- ATP + 4--cytidine5-diphospho-2-C-methyl-D-erythritol <=> ADP + H+ + 2-phospho-4--cytidine5-diphospho-2-C-methyl-D-erythritol in the cytosol. ATP:4-(Cytidine 5'-diphospho)-2-C-methyl-D-erythritol 2-phosphotransferase (EC 2.7.1.148), encoded by ispE.
- 2-phospho-4--cytidine5-diphospho-2-C-methyl-D-erythritol <=> CMP + 2-C-methyl-D-erythritol2-4-cyclodiphosphate in the cytosol. 2-Phospho-4-(cytidine 5'-diphospho)-2-C-methyl-D-erythritol CMP-lyase (cyclizing) (EC 4.6.1.12), encoded by ispF.
- NADPH + H+ + 1-Hydroxy-2-methyl-2-butenyl 4-diphosphate => H2O + NADP + Isopentenyldiphosphate in the cytosol. isopentenyl-diphosphate:NAD(P)+ oxidoreductase (EC 1.17.1.2), encoded by ispH.